Exchange and demand reactions in an organism or community that the file does not name
Subsystem of Bacteroides_SEED_model (alejandrocs98/masters-thesis), a genome-scale metabolic model of an organism or community that the file does not name. It holds 46 reactions.

Boundary reactions, extracellular_0, both ways: H+; Adenosine; Urea; Pb; Deoxyuridine; PPi; Cd2+; Cbl; Inosine; H2O; Cytidine; Cu2+; L-Leucine; Thymidine; chromate; NH3; Deoxyadenosine; Zn2+; Uridine; D-Glucose; Deoxycytidine; Xylose; Deoxyguanosine; Glucuronate; Deoxyinosine; D-Galacturonate; Galactose; Mg; K+; Phosphate; fe3; Na+; Mn2+; Guanosine; Cl-; Hg2+; Sulfate; L-Isoleucine; O2; L-Valine; L-Rhamnose; L-Lysine; CO2.
Boundary reactions, cytosol_0, both ways: S-Adenosyl-4-methylthio-2-oxobutanoate; glycogen(n-1); Biomass.